Cardiolipin Biosynthesis CL(i-12:0/a-13:0/i-15:0/23:0) (SMP0350696)

Organism: Homo sapiens
Category: Metabolite Pathway / Metabolic

Summary:
Cardiolipin (CL) is an important component of the inner mitochondrial membrane where it constitutes about 20% of the total lipid composition. It is essential for the optimal function of numerous enzymes that are involved in mitochondrial energy metabolism (Wikipedia). Cardiolipin biosynthesis occurs mainly in the mitochondria, but there also exists an alternative synthesis route for CDP-diacylglycerol that takes place in the endoplasmic reticulum. This second route may supplement this pathway. All membrane-localized enzymes are coloured dark green in the image. First, dihydroxyacetone phosphate (or glycerone phosphate) from glycolysis is used by the cytosolic enzyme glycerol-3-phosphate dehydrogenase [NAD(+)] to synthesize sn-glycerol 3-phosphate. Second, the mitochondrial outer membrane enzyme glycerol-3-phosphate acyltransferase esterifies an acyl-group to the sn-1 position of sn-glycerol 3-phosphate to form 1-acyl-sn-glycerol 3-phosphate (lysophosphatidic acid or LPA). Third, the enzyme 1-acyl-sn-glycerol-3-phosphate acyltransferase converts LPA into phosphatidic acid (PA or 1,2-diacyl-sn-glycerol 3-phosphate) by esterifying an acyl-group to the sn-2 position of the glycerol backbone. PA is then transferred to the inner mitochondrial membrane to continue cardiolipin synthesis. Fourth, magnesium-dependent phosphatidate cytidylyltransferase catalyzes the conversion of PA into CDP-diacylglycerol. Fifth, CDP-diacylglycerol--glycerol-3-phosphate 3-phosphatidyltransferase synthesizes phosphatidylglycerophosphate (PGP). Sixth, phosphatidylglycerophosphatase and protein-tyrosine phosphatase dephosphorylates PGP to form phosphatidylglycerol (PG). Last, cardiolipin synthase catalyzes the synthesis of cardiolipin by transferring a phosphatidyl group from a second CDP-diacylglycerol to PG. It requires a divalent metal cation cofactor.

Reactions among these elements:
1. Dihydroxyacetone phosphate + NADH => Glycerol 3-phosphate + NAD; enzyme: Glycerol-3-phosphate dehydrogenase [NAD(+)], cytoplasmic (GPD1)
2. Isododecanoyl-CoA + Glycerol 3-phosphate => Coenzyme A + LysoPA(i-12:0/0:0); enzyme: Glycerol-3-phosphate acyltransferase (GPAM)
3. LysoPA(i-12:0/0:0) + Anteisotridecanoyl-CoA => PA(i-12:0/a-13:0) + Coenzyme A; enzyme: 1-Acyl-sn-glycerol-3-phosphate acyltransferase epsilon (AGPAT5)
4. Cytidine triphosphate + PA(i-12:0/a-13:0) => Pyrophosphate + CDP-DG(i-12:0/a-13:0); enzyme: Phosphatidate cytidylyltransferase 2 (CDS2)
5. CDP-DG(i-12:0/a-13:0) + Glycerol 3-phosphate => PGP(i-12:0/a-13:0) + Cytidine monophosphate; enzyme: CDP-diacylglycerol--glycerol-3-phosphate 3-phosphatidyltransferase, mitochondrial (PGS1)

Proteins:
Glycerol-3-phosphate dehydrogenase [NAD(+)], cytoplasmic (GPD1, P21695); 1-Acyl-sn-glycerol-3-phosphate acyltransferase epsilon (AGPAT5, Q9NUQ2); Phosphatidate cytidylyltransferase 2 (CDS2, O95674); CDP-diacylglycerol--glycerol-3-phosphate 3-phosphatidyltransferase, mitochondrial (PGS1, Q32NB8); Phosphatidylglycerophosphatase and protein-tyrosine phosphatase 1 (PTPMT1, Q8WUK0); Cardiolipin synthase (CRLS1, Q9UJA2); Glycerol-3-phosphate acyltransferase

Genes in the diagram:
GPAM

Metabolites:
Anteisotridecanoyl-CoA; CDP-DG(i-12:0/a-13:0); Coenzyme A; Cytidine monophosphate; Cytidine triphosphate; Dihydroxyacetone phosphate; Glycerol 3-phosphate; Hydrogen Ion; Isododecanoyl-CoA; LysoPA(i-12:0/0:0); NAD; NADH; PA(i-12:0/a-13:0); PG(16:0/16:0); PGP(i-12:0/a-13:0); Phosphate; Pyrophosphate; Water

References:
PMID 16678169, PMID 21173190, PMID 22409430, PMID 16460752, PMID 24549054, PMID 7772607, PMID 14702039, PMID 17974005